Pentose phosphate pathway in an organism or community that the file does not name
Subsystem of iCTH665 (maranasgroup/iCTH669), a genome-scale metabolic model of an organism or community that the file does not name. It holds 5 reactions and 7 genes.
The model file names no subsystems; reactions are grouped by the subsystem or pathway that their identifiers have in BiGG, VMH, KEGG or MetaCyc, so a group may be only a fragment of its pathway.

- Glyceraldehyde3 phosphate c + Sedoheptulose7 phosphate c ⇌ ribose 5 phosphate c + D Xylulose5 phosphate c in the cytosol. Transketolase (EC 2.2.1.1), encoded by GenBank_Transketolase_domain__containing_protein_Clo1313_0074 or GenBank_Transketolase_domain__containing_protein_Clo1313_0075 or GenBank_Transketolase_domain__containing_protein_Clo1313_0295 or GenBank_Transketolase_central_region_Clo1313_0296.
- ribose 5 phosphate c ⇌ D Ribulose 5 phosphate c in the cytosol. Ribose-5-phosphate isomerase (EC 5.3.1.6), encoded by GenBank_sugar__phosphate_isomerase,_RpiB/LacA/LacB_family_Clo1313_0184.
- D Ribulose 5 phosphate c ⇌ D Xylulose5 phosphate c in the cytosol. Ribulose 5-phosphate 3-epimerase (EC 5.1.3.1), encoded by GenBank_ribulose__phosphate_3__epimerase_Clo1313_1661.
- D fructose 6 phosphate c + Glyceraldehyde3 phosphate c ⇌ D Erythrose4 phosphate c + D Xylulose5 phosphate c in the cytosol. Transketolase (EC 2.2.1.1), encoded by GenBank_Transketolase_domain__containing_protein_Clo1313_0074 or GenBank_Transketolase_domain__containing_protein_Clo1313_0075 or GenBank_Transketolase_domain__containing_protein_Clo1313_0295 or GenBank_Transketolase_central_region_Clo1313_0296.
- Sedoheptulose 1 7 bisphosphate c ⇌ Glycerone phosphate c + D Erythrose4 phosphate c in the cytosol. Sedoheptulose 1,7-bisphosphate D-glyceraldehyde-3-phosphate-lyase (EC 4.1.2.13), encoded by GenBank_fructose__1,6__bisphosphate_aldolase,_class_II_Clo1313_1875.

Genes: GenBank_sugar__phosphate_isomerase,_RpiB/LacA/LacB_family_Clo1313_0184, GenBank_ribulose__phosphate_3__epimerase_Clo1313_1661, GenBank_Transketolase_domain__containing_protein_Clo1313_0074, GenBank_Transketolase_domain__containing_protein_Clo1313_0075, GenBank_Transketolase_domain__containing_protein_Clo1313_0295, GenBank_Transketolase_central_region_Clo1313_0296, GenBank_fructose__1,6__bisphosphate_aldolase,_class_II_Clo1313_1875